YH_bin_32_pep (JianfengLiu1/Biohydrogen_GEMs_iMeta): Transport of unknown mechanism
Organism: an organism or community that the file does not name
3 reactions.
The model file names no subsystems; reactions are grouped by the subsystem or pathway that their identifiers have in BiGG, VMH, KEGG or MetaCyc, so a group may be only a fragment of its pathway.

Boundary reactions, cytosol, both ways: Biotin.
Boundary reactions, extracellular space, leaves the system: Hydroxylamine.
Boundary reactions, extracellular space, both ways: Trimethylamine.